Fischerella-sp-NIES-3754 (paromita98/RECONSTRUCTION-OF-GENOME-SCALE-METABOLIC-MODEL), a genome-scale metabolic model of an organism or community that the file does not name: subsystems with one or two reactions (part 1 of 5)

pyruvate fermentation to acetoin III
- H+ + Pyruvate + TPP -> CO2 + 2-Hydroxyethyl-ThPP in the cytosol. pyruvate:thiamin diphosphate acetaldehydetransferase (decarboxylating) (EC 2.2.1.6, 4.1.3.18), encoded by NZ_AP017305_1_107637_106045 or NZ_AP017305_1_3152831_3154573.

acetaldehyde biosynthesis II
- H+ + Pyruvate + TPP -> CO2 + 2-Hydroxyethyl-ThPP in the cytosol. pyruvate:thiamin diphosphate acetaldehydetransferase (decarboxylating) (EC 2.2.1.6, 4.1.3.18), encoded by NZ_AP017305_1_107637_106045 or NZ_AP017305_1_3152831_3154573.

alkylnitronates degradation
- O2 + 2 2-Nitropropane -> 2 H+ + 2 Nitrite + 2 Acetone in the cytosol. 2-Nitropropane:oxygen 2-oxidoreductase (EC 1.13.12.16, 1.13.11.32), encoded by NZ_AP017305_1_3873977_3872409 or NZ_AP017305_1_5675006_5676571.

arsenite oxidation I (respiratory)
- 4 H+ + O2 + 4 Cytochrome c2+ -> 2 H2O + 4 Cytochrome c3+ in the cytosol. Ferrocytochrome-c:oxygen oxidoreductase (EC 1.9.3.1), encoded by (NZ_AP017305_1_2814271_2815839 or NZ_AP017305_1_2985712_2987451 or NZ_AP017305_1_3173141_3174781) and (NZ_AP017305_1_2984551_2985630 or NZ_AP017305_1_3172032_3173006) and NZ_AP017305_1_2987616_2988104.

arsenite to oxygen electron transfer (via azurin)
- 4 H+ + O2 + 4 Cytochrome c2+ -> 2 H2O + 4 Cytochrome c3+ in the cytosol. Ferrocytochrome-c:oxygen oxidoreductase (EC 1.9.3.1), encoded by (NZ_AP017305_1_2814271_2815839 or NZ_AP017305_1_2985712_2987451 or NZ_AP017305_1_3173141_3174781) and (NZ_AP017305_1_2984551_2985630 or NZ_AP017305_1_3172032_3173006) and NZ_AP017305_1_2987616_2988104.

dipyrromethane cofactor biosynthesis
- H2O + 4 Porphobilinogen -> 4 NH3 + Hydroxymethylbilane in the cytosol. porphobilinogen:(4-[2-carboxyethyl]-3-[carboxymethyl]pyrrol-2-yl)methyltransferase (hydrolysing) (EC 2.5.1.61, 4.3.1.8), encoded by NZ_AP017305_1_564886_565803.

PWY2B4Q-9
- H2O + ATP -> Phosphate + H+ + ADP in the cytosol. ATP phosphohydrolase (protein-secreting) (EC 7.1.2.2, 3.6.3.14), encoded by NZ_AP017305_1_3991529_3993037 or NZ_AP017305_1_1589378_1587714 or NZ_AP017305_1_1979844_1978474 or NZ_AP017305_1_2158480_2157734 or NZ_AP017305_1_2527697_2529160 or NZ_AP017305_1_2606310_2605150 or NZ_AP017305_1_3289421_3287631 or NZ_AP017305_1_3666786_3666019 or NZ_AP017305_1_3685748_3687217 or NZ_AP017305_1_459055_457340 or NZ_AP017305_1_4857315_4855636 or NZ_AP017305_1_5140669_5141430 or NZ_AP017305_1_5243425_5241941 or NZ_AP017305_1_5541099_5539606.
- H2O [cytosol] + ATP [cytosol] + kdo2-lipid a [cytosol] -> Phosphate [cytosol] + H+ [cytosol] + ADP [cytosol] + kdo2-lipid a [extracellular space]. ATP phosphohydrolase (lipopolysaccharide-exporting) (EC 7.5.2.5, 3.6.3.39), encoded by NZ_AP017305_1_1979844_1978474.

arsenate detoxification III (mycothiol)
- H2O + ATP -> Phosphate + H+ + ADP in the cytosol. ATP phosphohydrolase (protein-secreting) (EC 7.1.2.2, 3.6.3.14), encoded by NZ_AP017305_1_3991529_3993037 or NZ_AP017305_1_1589378_1587714 or NZ_AP017305_1_1979844_1978474 or NZ_AP017305_1_2158480_2157734 or NZ_AP017305_1_2527697_2529160 or NZ_AP017305_1_2606310_2605150 or NZ_AP017305_1_3289421_3287631 or NZ_AP017305_1_3666786_3666019 or NZ_AP017305_1_3685748_3687217 or NZ_AP017305_1_459055_457340 or NZ_AP017305_1_4857315_4855636 or NZ_AP017305_1_5140669_5141430 or NZ_AP017305_1_5243425_5241941 or NZ_AP017305_1_5541099_5539606.
- H2O [cytosol] + ATP [cytosol] + fe3 [extracellular space] -> Phosphate [cytosol] + H+ [cytosol] + ADP [cytosol] + fe3 [cytosol]. ATP phosphohydrolase (ferric-ion-transporting) (EC 3.6.3.30, 7.2.2.e), encoded by NZ_AP017305_1_1589378_1587714 or NZ_AP017305_1_1762073_1760643 or NZ_AP017305_1_199036_200775 or NZ_AP017305_1_2606310_2605150 or NZ_AP017305_1_269766_270890 or NZ_AP017305_1_312290_314530 or NZ_AP017305_1_4376861_4375764 or NZ_AP017305_1_4498845_4498060 or NZ_AP017305_1_4640603_4641385 or NZ_AP017305_1_4857315_4855636 or NZ_AP017305_1_5016176_5015403 or NZ_AP017305_1_705816_704749.

oleandomycin activation/inactivation
- H2O + ATP -> Phosphate + H+ + ADP in the cytosol. ATP phosphohydrolase (protein-secreting) (EC 7.1.2.2, 3.6.3.14), encoded by NZ_AP017305_1_3991529_3993037 or NZ_AP017305_1_1589378_1587714 or NZ_AP017305_1_1979844_1978474 or NZ_AP017305_1_2158480_2157734 or NZ_AP017305_1_2527697_2529160 or NZ_AP017305_1_2606310_2605150 or NZ_AP017305_1_3289421_3287631 or NZ_AP017305_1_3666786_3666019 or NZ_AP017305_1_3685748_3687217 or NZ_AP017305_1_459055_457340 or NZ_AP017305_1_4857315_4855636 or NZ_AP017305_1_5140669_5141430 or NZ_AP017305_1_5243425_5241941 or NZ_AP017305_1_5541099_5539606.
- H2O [cytosol] + ATP [cytosol] + Puromycin [cytosol] -> Phosphate [cytosol] + H+ [cytosol] + ADP [cytosol] + Puromycin [extracellular space]. xenobiotic-transporting ATPase (EC 7.6.2.2, 3.6.3.44), encoded by NZ_AP017305_1_1589378_1587714 or NZ_AP017305_1_2527697_2529160 or NZ_AP017305_1_3289421_3287631 or NZ_AP017305_1_3685748_3687217 or NZ_AP017305_1_3969685_3968219 or NZ_AP017305_1_459055_457340 or NZ_AP017305_1_4857315_4855636 or NZ_AP017305_1_5243425_5241941 or NZ_AP017305_1_5312160_5313581 or NZ_AP017305_1_5541099_5539606.

arsenate detoxification II
- H2O + ATP -> Phosphate + H+ + ADP in the cytosol. ATP phosphohydrolase (protein-secreting) (EC 7.1.2.2, 3.6.3.14), encoded by NZ_AP017305_1_3991529_3993037 or NZ_AP017305_1_1589378_1587714 or NZ_AP017305_1_1979844_1978474 or NZ_AP017305_1_2158480_2157734 or NZ_AP017305_1_2527697_2529160 or NZ_AP017305_1_2606310_2605150 or NZ_AP017305_1_3289421_3287631 or NZ_AP017305_1_3666786_3666019 or NZ_AP017305_1_3685748_3687217 or NZ_AP017305_1_459055_457340 or NZ_AP017305_1_4857315_4855636 or NZ_AP017305_1_5140669_5141430 or NZ_AP017305_1_5243425_5241941 or NZ_AP017305_1_5541099_5539606.
- H2O [cytosol] + ATP [cytosol] + fe3 [extracellular space] -> Phosphate [cytosol] + H+ [cytosol] + ADP [cytosol] + fe3 [cytosol]. ATP phosphohydrolase (ferric-ion-transporting) (EC 3.6.3.30, 7.2.2.e), encoded by NZ_AP017305_1_1589378_1587714 or NZ_AP017305_1_1762073_1760643 or NZ_AP017305_1_199036_200775 or NZ_AP017305_1_2606310_2605150 or NZ_AP017305_1_269766_270890 or NZ_AP017305_1_312290_314530 or NZ_AP017305_1_4376861_4375764 or NZ_AP017305_1_4498845_4498060 or NZ_AP017305_1_4640603_4641385 or NZ_AP017305_1_4857315_4855636 or NZ_AP017305_1_5016176_5015403 or NZ_AP017305_1_705816_704749.

roxarsone degradation I
- H2O + ATP -> Phosphate + H+ + ADP in the cytosol. ATP phosphohydrolase (protein-secreting) (EC 7.1.2.2, 3.6.3.14), encoded by NZ_AP017305_1_3991529_3993037 or NZ_AP017305_1_1589378_1587714 or NZ_AP017305_1_1979844_1978474 or NZ_AP017305_1_2158480_2157734 or NZ_AP017305_1_2527697_2529160 or NZ_AP017305_1_2606310_2605150 or NZ_AP017305_1_3289421_3287631 or NZ_AP017305_1_3666786_3666019 or NZ_AP017305_1_3685748_3687217 or NZ_AP017305_1_459055_457340 or NZ_AP017305_1_4857315_4855636 or NZ_AP017305_1_5140669_5141430 or NZ_AP017305_1_5243425_5241941 or NZ_AP017305_1_5541099_5539606.
- H2O [cytosol] + ATP [cytosol] + fe3 [extracellular space] -> Phosphate [cytosol] + H+ [cytosol] + ADP [cytosol] + fe3 [cytosol]. ATP phosphohydrolase (ferric-ion-transporting) (EC 3.6.3.30, 7.2.2.e), encoded by NZ_AP017305_1_1589378_1587714 or NZ_AP017305_1_1762073_1760643 or NZ_AP017305_1_199036_200775 or NZ_AP017305_1_2606310_2605150 or NZ_AP017305_1_269766_270890 or NZ_AP017305_1_312290_314530 or NZ_AP017305_1_4376861_4375764 or NZ_AP017305_1_4498845_4498060 or NZ_AP017305_1_4640603_4641385 or NZ_AP017305_1_4857315_4855636 or NZ_AP017305_1_5016176_5015403 or NZ_AP017305_1_705816_704749.

PWY-8421
- H2O + ATP -> Phosphate + H+ + ADP in the cytosol. ATP phosphohydrolase (protein-secreting) (EC 7.1.2.2, 3.6.3.14), encoded by NZ_AP017305_1_3991529_3993037 or NZ_AP017305_1_1589378_1587714 or NZ_AP017305_1_1979844_1978474 or NZ_AP017305_1_2158480_2157734 or NZ_AP017305_1_2527697_2529160 or NZ_AP017305_1_2606310_2605150 or NZ_AP017305_1_3289421_3287631 or NZ_AP017305_1_3666786_3666019 or NZ_AP017305_1_3685748_3687217 or NZ_AP017305_1_459055_457340 or NZ_AP017305_1_4857315_4855636 or NZ_AP017305_1_5140669_5141430 or NZ_AP017305_1_5243425_5241941 or NZ_AP017305_1_5541099_5539606.
- H2O [cytosol] + ATP [cytosol] + kdo2-lipid a [cytosol] -> Phosphate [cytosol] + H+ [cytosol] + ADP [cytosol] + kdo2-lipid a [extracellular space]. ATP phosphohydrolase (lipopolysaccharide-exporting) (EC 7.5.2.5, 3.6.3.39), encoded by NZ_AP017305_1_1979844_1978474.

PWY-8422
- H2O + ATP -> Phosphate + H+ + ADP in the cytosol. ATP phosphohydrolase (protein-secreting) (EC 7.1.2.2, 3.6.3.14), encoded by NZ_AP017305_1_3991529_3993037 or NZ_AP017305_1_1589378_1587714 or NZ_AP017305_1_1979844_1978474 or NZ_AP017305_1_2158480_2157734 or NZ_AP017305_1_2527697_2529160 or NZ_AP017305_1_2606310_2605150 or NZ_AP017305_1_3289421_3287631 or NZ_AP017305_1_3666786_3666019 or NZ_AP017305_1_3685748_3687217 or NZ_AP017305_1_459055_457340 or NZ_AP017305_1_4857315_4855636 or NZ_AP017305_1_5140669_5141430 or NZ_AP017305_1_5243425_5241941 or NZ_AP017305_1_5541099_5539606.
- H2O [cytosol] + ATP [cytosol] + kdo2-lipid a [cytosol] -> Phosphate [cytosol] + H+ [cytosol] + ADP [cytosol] + kdo2-lipid a [extracellular space]. ATP phosphohydrolase (lipopolysaccharide-exporting) (EC 7.5.2.5, 3.6.3.39), encoded by NZ_AP017305_1_1979844_1978474.

PWY-8423
- H2O + ATP -> Phosphate + H+ + ADP in the cytosol. ATP phosphohydrolase (protein-secreting) (EC 7.1.2.2, 3.6.3.14), encoded by NZ_AP017305_1_3991529_3993037 or NZ_AP017305_1_1589378_1587714 or NZ_AP017305_1_1979844_1978474 or NZ_AP017305_1_2158480_2157734 or NZ_AP017305_1_2527697_2529160 or NZ_AP017305_1_2606310_2605150 or NZ_AP017305_1_3289421_3287631 or NZ_AP017305_1_3666786_3666019 or NZ_AP017305_1_3685748_3687217 or NZ_AP017305_1_459055_457340 or NZ_AP017305_1_4857315_4855636 or NZ_AP017305_1_5140669_5141430 or NZ_AP017305_1_5243425_5241941 or NZ_AP017305_1_5541099_5539606.
- H2O [cytosol] + ATP [cytosol] + kdo2-lipid a [cytosol] -> Phosphate [cytosol] + H+ [cytosol] + ADP [cytosol] + kdo2-lipid a [extracellular space]. ATP phosphohydrolase (lipopolysaccharide-exporting) (EC 7.5.2.5, 3.6.3.39), encoded by NZ_AP017305_1_1979844_1978474.

PI-ABC-TRANS
- H2O + ATP -> Phosphate + H+ + ADP in the cytosol. ATP phosphohydrolase (protein-secreting) (EC 7.1.2.2, 3.6.3.14), encoded by NZ_AP017305_1_3991529_3993037 or NZ_AP017305_1_1589378_1587714 or NZ_AP017305_1_1979844_1978474 or NZ_AP017305_1_2158480_2157734 or NZ_AP017305_1_2527697_2529160 or NZ_AP017305_1_2606310_2605150 or NZ_AP017305_1_3289421_3287631 or NZ_AP017305_1_3666786_3666019 or NZ_AP017305_1_3685748_3687217 or NZ_AP017305_1_459055_457340 or NZ_AP017305_1_4857315_4855636 or NZ_AP017305_1_5140669_5141430 or NZ_AP017305_1_5243425_5241941 or NZ_AP017305_1_5541099_5539606.
- H2O [cytosol] + ATP [cytosol] + Phosphate [extracellular space] -> 2 Phosphate [cytosol] + H+ [cytosol] + ADP [cytosol]. phosphate-transporting ATPase (EC 7.3.2.1, 3.6.3.27), encoded by NZ_AP017305_1_2158480_2157734 or NZ_AP017305_1_3666786_3666019 or NZ_AP017305_1_4234125_4235132 or NZ_AP017305_1_5140669_5141430.

NA-F0F1ATPSYN
- H2O + ATP -> Phosphate + H+ + ADP in the cytosol. ATP phosphohydrolase (protein-secreting) (EC 7.1.2.2, 3.6.3.14), encoded by NZ_AP017305_1_3991529_3993037 or NZ_AP017305_1_1589378_1587714 or NZ_AP017305_1_1979844_1978474 or NZ_AP017305_1_2158480_2157734 or NZ_AP017305_1_2527697_2529160 or NZ_AP017305_1_2606310_2605150 or NZ_AP017305_1_3289421_3287631 or NZ_AP017305_1_3666786_3666019 or NZ_AP017305_1_3685748_3687217 or NZ_AP017305_1_459055_457340 or NZ_AP017305_1_4857315_4855636 or NZ_AP017305_1_5140669_5141430 or NZ_AP017305_1_5243425_5241941 or NZ_AP017305_1_5541099_5539606.
- Phosphate [cytosol] + H+ [cytosol] + ADP [cytosol] + 4 Na+ [extracellular space] -> H2O [cytosol] + ATP [cytosol] + 4 Na+ [cytosol]. Na+ F1FO ATP synthase (EC 7.2.2.1, 3.6.3.15), encoded by NZ_AP017305_1_3991529_3993037.

iron reduction and absorption
- NADH + 2 fe3 -> H+ + NAD + 2 Fe2+ in the cytosol. Fe2+:NAD+ oxidoreductase (EC 1.16.1.7), no gene assigned.

L-glutamate biosynthesis IV
- NAD + 2 L-Glutamate <-> H+ + NADH + 2-Oxoglutarate + L-Glutamine in the cytosol. L-glutamate:NAD+ oxidoreductase (transaminating) (EC 1.4.1.14), encoded by NZ_AP017305_1_208326_212876.

glutathione-peroxide redox reactions
- NAD + 2 GSH <-> H+ + NADH + Oxidized glutathione in the cytosol. glutathione:NAD+ oxidoreductase (EC 1.8.1.7, 1.6.4.2), encoded by NZ_AP017305_1_5798921_5800297.
- 2 GSH + NADP <-> H+ + Oxidized glutathione + NADPH in the cytosol. glutathione:NADP+ oxidoreductase (EC 1.8.1.7, 1.6.4.2), encoded by NZ_AP017305_1_5798921_5800297.

urea degradation II
- H2O + 2 H+ + Urea -> CO2 + 2 NH3 in the cytosol. Urea amidohydrolase (EC 3.5.1.5), encoded by NZ_AP017305_1_5113542_5114171 or NZ_AP017305_1_5114242_5115969.

CO2 fixation into oxaloacetate (anaplerotic)
- H+ + H2CO3 <-> H2O + CO2 in the cytosol. carbonate hydro-lyase (carbon-dioxide-forming) (EC 4.2.1.1), encoded by NZ_AP017305_1_2074672_2073491 and NZ_AP017305_1_2750315_2748834 and NZ_AP017305_1_3434794_3434222 and NZ_AP017305_1_5725277_5725864 and NZ_AP017305_1_5725965_5726483.
- H2O + CO2 + Phosphoenolpyruvate -> Phosphate + H+ + Oxaloacetate in the cytosol. phosphate:oxaloacetate carboxy-lyase (adding phosphate;phosphoenolpyruvate-forming) (EC 4.1.1.31), encoded by NZ_AP017305_1_5097998_5094939.

NAD biosynthesis III (from nicotinamide)
- ATP + Nicotinamide ribonucleotide <-> PPi + NAD in the cytosol. ATP:nicotinamide-nucleotide adenylyltransferase (EC 2.7.7.18), no gene assigned.
- ATP + Nicotinate ribonucleotide <-> PPi + Deamido-NAD in the cytosol. ATP:nicotinamide-nucleotide adenylyltransferase (EC 2.7.7.18), no gene assigned.

NAD salvage pathway IV (from nicotinamide riboside)
- ATP + Nicotinamide ribonucleotide <-> PPi + NAD in the cytosol. ATP:nicotinamide-nucleotide adenylyltransferase (EC 2.7.7.18), no gene assigned.
- ATP + Nicotinate ribonucleotide <-> PPi + Deamido-NAD in the cytosol. ATP:nicotinamide-nucleotide adenylyltransferase (EC 2.7.7.18), no gene assigned.

guadinomine B biosynthesis
- H2O + CO2 + NH3 + 2 ATP -> Phosphate + 3 H+ + 2 ADP + Carbamoylphosphate in the cytosol. Carbon-dioxide:ammonia ligase (ADP-forming,carbamate-phosphorylating) (EC 6.3.4.16, 2.7.2.5), encoded by NZ_AP017305_1_4456975_4453691.

flavin biosynthesis IV (mammalian)
- Riboflavin + ATP -> H+ + ADP + FMN in the cytosol. ATP:riboflavin 5'-phosphotransferase (EC 2.7.1.26), encoded by NZ_AP017305_1_5456662_5455829.
- ATP + FMN <-> PPi + FAD in the cytosol. ATP:FMN adenylyltransferase (EC 2.7.7.2), encoded by NZ_AP017305_1_5456662_5455829.

ethylene biosynthesis I (plants)
- H2O + ATP + L-Methionine -> PPi + Phosphate + H+ + S-Adenosyl-L-methionine in the cytosol. ATP:L-methionine S-adenosyltransferase (EC 2.5.1.6, 2.4.2.13), encoded by NZ_AP017305_1_192634_193809 or NZ_AP017305_1_5220595_5221809.
- H2O + ATP + Selenomethionine -> PPi + Phosphate + H+ + Se-Adenosylselenomethionine in the cytosol. ATP:L-selenomethione S-adenosyltransferase (EC 2.5.1.6, 2.4.2.13), encoded by NZ_AP017305_1_192634_193809 or NZ_AP017305_1_5220595_5221809.

L-methionine degradation I (to L-homocysteine)
- H2O + ATP + L-Methionine -> PPi + Phosphate + H+ + S-Adenosyl-L-methionine in the cytosol. ATP:L-methionine S-adenosyltransferase (EC 2.5.1.6, 2.4.2.13), encoded by NZ_AP017305_1_192634_193809 or NZ_AP017305_1_5220595_5221809.
- H2O + ATP + Selenomethionine -> PPi + Phosphate + H+ + Se-Adenosylselenomethionine in the cytosol. ATP:L-selenomethione S-adenosyltransferase (EC 2.5.1.6, 2.4.2.13), encoded by NZ_AP017305_1_192634_193809 or NZ_AP017305_1_5220595_5221809.

2'-deoxymugineic acid phytosiderophore biosynthesis
- H2O + ATP + L-Methionine -> PPi + Phosphate + H+ + S-Adenosyl-L-methionine in the cytosol. ATP:L-methionine S-adenosyltransferase (EC 2.5.1.6, 2.4.2.13), encoded by NZ_AP017305_1_192634_193809 or NZ_AP017305_1_5220595_5221809.
- H2O + ATP + Selenomethionine -> PPi + Phosphate + H+ + Se-Adenosylselenomethionine in the cytosol. ATP:L-selenomethione S-adenosyltransferase (EC 2.5.1.6, 2.4.2.13), encoded by NZ_AP017305_1_192634_193809 or NZ_AP017305_1_5220595_5221809.

S-adenosyl-L-methionine biosynthesis
- H2O + ATP + L-Methionine -> PPi + Phosphate + H+ + S-Adenosyl-L-methionine in the cytosol. ATP:L-methionine S-adenosyltransferase (EC 2.5.1.6, 2.4.2.13), encoded by NZ_AP017305_1_192634_193809 or NZ_AP017305_1_5220595_5221809.
- H2O + ATP + Selenomethionine -> PPi + Phosphate + H+ + Se-Adenosylselenomethionine in the cytosol. ATP:L-selenomethione S-adenosyltransferase (EC 2.5.1.6, 2.4.2.13), encoded by NZ_AP017305_1_192634_193809 or NZ_AP017305_1_5220595_5221809.

spermine biosynthesis
- H+ + S-Adenosyl-L-methionine -> CO2 + S-Adenosylmethioninamine in the cytosol. S-adenosyl-L-methionine carboxy-lyase [(5-deoxy-5-adenosyl)(3-aminopropyl)methylsulfonium-forming] (EC 4.1.1.50), no gene assigned.
- S-Adenosylmethioninamine + Spermidine <-> H+ + 5-Methylthioadenosine + Spermine in the cytosol. S-adenosylmethioninamine:spermidine 3-aminopropyltransferase (EC 2.5.1.22), encoded by NZ_AP017305_1_3093260_3092382.

aminopropylcadaverine biosynthesis
- H+ + S-Adenosyl-L-methionine -> CO2 + S-Adenosylmethioninamine in the cytosol. S-adenosyl-L-methionine carboxy-lyase [(5-deoxy-5-adenosyl)(3-aminopropyl)methylsulfonium-forming] (EC 4.1.1.50), no gene assigned.
- H+ + L-Lysine -> CO2 + Cadaverine in the cytosol. L-lysine carboxy-lyase (cadaverine-forming) (EC 4.1.1.18), no gene assigned.

spermidine biosynthesis III
- H+ + S-Adenosyl-L-methionine -> CO2 + S-Adenosylmethioninamine in the cytosol. S-adenosyl-L-methionine carboxy-lyase [(5-deoxy-5-adenosyl)(3-aminopropyl)methylsulfonium-forming] (EC 4.1.1.50), no gene assigned.
- H+ + L-Arginine -> CO2 + Agmatine in the cytosol. L-arginine carboxy-lyase (agmatine-forming) (EC 4.1.1.19), encoded by NZ_AP017305_1_3959034_3957124.

L-lactaldehyde degradation (aerobic)
- H2O + NAD + 2-Oxopropanal -> 2 H+ + Pyruvate + NADH in the cytosol. Pyruvaldehyde:NAD+ oxidoreductase (EC 1.2.1.22), encoded by NZ_AP017305_1_109127_107763 or NZ_AP017305_1_5547849_5546341 or NZ_AP017305_1_5583331_5581883.
- H2O + NAD + L-Lactaldehyde -> 2 H+ + NADH + L-Lactate in the cytosol. (S)-lactaldehyde:NAD+ oxidoreductase (EC 1.2.1.21), encoded by NZ_AP017305_1_109127_107763 or NZ_AP017305_1_5547849_5546341 or NZ_AP017305_1_5583331_5581883.

lactate biosynthesis (archaea)
- H2O + NAD + 2-Oxopropanal -> 2 H+ + Pyruvate + NADH in the cytosol. Pyruvaldehyde:NAD+ oxidoreductase (EC 1.2.1.22), encoded by NZ_AP017305_1_109127_107763 or NZ_AP017305_1_5547849_5546341 or NZ_AP017305_1_5583331_5581883.
- H2O + NAD + L-Lactaldehyde -> 2 H+ + NADH + L-Lactate in the cytosol. (S)-lactaldehyde:NAD+ oxidoreductase (EC 1.2.1.21), encoded by NZ_AP017305_1_109127_107763 or NZ_AP017305_1_5547849_5546341 or NZ_AP017305_1_5583331_5581883.

methylglyoxal degradation VII
- H2O + NAD + 2-Oxopropanal -> 2 H+ + Pyruvate + NADH in the cytosol. Pyruvaldehyde:NAD+ oxidoreductase (EC 1.2.1.22), encoded by NZ_AP017305_1_109127_107763 or NZ_AP017305_1_5547849_5546341 or NZ_AP017305_1_5583331_5581883.
- H2O + NAD + D-Lactaldehyde -> 2 H+ + NADH + D-Lactate in the cytosol. (R)-Lactaldehyde:NAD+ 2-oxidoreductase (EC 1.2.1.47), encoded by NZ_AP017305_1_5547849_5546341 or NZ_AP017305_1_5583298_5581862.

methylglyoxal degradation V
- H2O + NAD + 2-Oxopropanal -> 2 H+ + Pyruvate + NADH in the cytosol. Pyruvaldehyde:NAD+ oxidoreductase (EC 1.2.1.22), encoded by NZ_AP017305_1_109127_107763 or NZ_AP017305_1_5547849_5546341 or NZ_AP017305_1_5583331_5581883.
- H2O + NAD + L-Lactaldehyde -> 2 H+ + NADH + L-Lactate in the cytosol. (S)-lactaldehyde:NAD+ oxidoreductase (EC 1.2.1.21), encoded by NZ_AP017305_1_109127_107763 or NZ_AP017305_1_5547849_5546341 or NZ_AP017305_1_5583331_5581883.

L-rhamnose degradation II
- H2O + NAD + 2-Oxopropanal -> 2 H+ + Pyruvate + NADH in the cytosol. Pyruvaldehyde:NAD+ oxidoreductase (EC 1.2.1.22), encoded by NZ_AP017305_1_109127_107763 or NZ_AP017305_1_5547849_5546341 or NZ_AP017305_1_5583331_5581883.
- H2O + NAD + L-Lactaldehyde -> 2 H+ + NADH + L-Lactate in the cytosol. (S)-lactaldehyde:NAD+ oxidoreductase (EC 1.2.1.21), encoded by NZ_AP017305_1_109127_107763 or NZ_AP017305_1_5547849_5546341 or NZ_AP017305_1_5583331_5581883.

acetyl-CoA biosynthesis II (NADP-dependent pyruvate dehydrogenase)
- Pyruvate + NADP + CoA -> CO2 + NADPH + Acetyl-CoA in the cytosol. pyruvate:NADP+ 2-oxidoreductase (CoA-acetylating) (EC 1.2.1.51), encoded by NZ_AP017305_1_2687956_2684258 or NZ_AP017305_1_3146967_3143359.

L-malate degradation II
- NAD + L-Malate -> CO2 + Pyruvate + NADH in the cytosol. (S)-malate:NAD+ oxidoreductase (decarboxylating) (EC 1.1.1.38), encoded by NZ_AP017305_1_3159611_3160846.
- H+ + Oxaloacetate -> CO2 + Pyruvate in the cytosol. oxaloacetate carboxy-lyase (pyruvate-forming) (EC 1.1.1.38), encoded by NZ_AP017305_1_3159611_3160846.

D-malate degradation
- NAD + D-Malate -> CO2 + Pyruvate + NADH in the cytosol. (R)-Malate:NAD+ oxidoreductase (decarboxylating) (EC 1.1.1.83), no gene assigned.

methylgallate degradation
- H+ + Oxaloacetate -> CO2 + Pyruvate in the cytosol. oxaloacetate carboxy-lyase (pyruvate-forming) (EC 1.1.1.38), encoded by NZ_AP017305_1_3159611_3160846.
- (2R)-2-hydroxy-4-oxopentanedioate <-> Pyruvate + Glyoxalate in the cytosol. D-4-Hydroxy-2-oxoglutarate glyoxylate-lyase (EC 4.1.2.55, 4.1.2.14), no gene assigned.

2-hydroxypenta-2,4-dienoate degradation
- NAD + CoA + Acetaldehyde <-> H+ + NADH + Acetyl-CoA in the cytosol. acetaldehyde:NAD+ oxidoreductase (CoA-acetylating) (EC 1.2.1.10), no gene assigned.
- NAD + CoA + Butanal <-> H+ + NADH + Butyryl-CoA in the cytosol. butanal:NAD+ oxidoreductase (CoA-acylating) (EC 1.2.1.10), no gene assigned.

L-threonine degradation IV
- NAD + CoA + Acetaldehyde <-> H+ + NADH + Acetyl-CoA in the cytosol. acetaldehyde:NAD+ oxidoreductase (CoA-acetylating) (EC 1.2.1.10), no gene assigned.
- NAD + CoA + Butanal <-> H+ + NADH + Butyryl-CoA in the cytosol. butanal:NAD+ oxidoreductase (CoA-acylating) (EC 1.2.1.10), no gene assigned.

triethylamine degradation
- NAD + CoA + Acetaldehyde <-> H+ + NADH + Acetyl-CoA in the cytosol. acetaldehyde:NAD+ oxidoreductase (CoA-acetylating) (EC 1.2.1.10), no gene assigned.
- NAD + CoA + Butanal <-> H+ + NADH + Butyryl-CoA in the cytosol. butanal:NAD+ oxidoreductase (CoA-acylating) (EC 1.2.1.10), no gene assigned.

sulfoacetaldehyde degradation IV
- NAD + CoA + Acetaldehyde <-> H+ + NADH + Acetyl-CoA in the cytosol. acetaldehyde:NAD+ oxidoreductase (CoA-acetylating) (EC 1.2.1.10), no gene assigned.
- NAD + CoA + Butanal <-> H+ + NADH + Butyryl-CoA in the cytosol. butanal:NAD+ oxidoreductase (CoA-acylating) (EC 1.2.1.10), no gene assigned.

acetate and ATP formation from acetyl-CoA II
- ATP + CoA + Acetate <-> Phosphate + ADP + Acetyl-CoA in the cytosol. Acetate:CoA ligase (ADP-forming) (EC 6.2.1.13), encoded by NZ_AP017305_1_4289554_4292187.
- ATP + CoA + Propionate <-> Phosphate + ADP + Propionyl-CoA in the cytosol. Propanoate:CoA ligase (ADP-forming) (EC 6.2.1.13), encoded by NZ_AP017305_1_4289554_4292187.

methoxylated aromatic compound degradation II
- ATP + CoA + Acetate <-> Phosphate + ADP + Acetyl-CoA in the cytosol. Acetate:CoA ligase (ADP-forming) (EC 6.2.1.13), encoded by NZ_AP017305_1_4289554_4292187.
- ATP + CoA + Propionate <-> Phosphate + ADP + Propionyl-CoA in the cytosol. Propanoate:CoA ligase (ADP-forming) (EC 6.2.1.13), encoded by NZ_AP017305_1_4289554_4292187.

acetate and ATP formation from acetyl-CoA I
- Phosphate + Acetyl-CoA <-> CoA + Acetylphosphate in the cytosol. acetyl-CoA:phosphate acetyltransferase (EC 2.3.1.8), no gene assigned.
- ATP + Acetate <-> ADP + Acetylphosphate in the cytosol. ATP:acetate phosphotransferase (EC 2.7.2.1), encoded by NZ_AP017305_1_2369236_2368022.

sulfoacetaldehyde degradation I
- Phosphate + Acetyl-CoA <-> CoA + Acetylphosphate in the cytosol. acetyl-CoA:phosphate acetyltransferase (EC 2.3.1.8), no gene assigned.
- Phosphate + Sulfoacetaldehyde -> Acetylphosphate + Sulfite in the cytosol. acetyl-phosphate:sulfite S-acetyltransferase (acyl-phosphate hydrolysing, 2-oxoethyl-forming) (EC 2.3.3.15, 4.4.1.12), encoded by NZ_AP017305_1_3152831_3154573.

pyruvate fermentation to acetate II
- Phosphate + Acetyl-CoA <-> CoA + Acetylphosphate in the cytosol. acetyl-CoA:phosphate acetyltransferase (EC 2.3.1.8), no gene assigned.
- ATP + Acetate <-> ADP + Acetylphosphate in the cytosol. ATP:acetate phosphotransferase (EC 2.7.2.1), encoded by NZ_AP017305_1_2369236_2368022.

sulfolactate degradation II
- Phosphate + Acetyl-CoA <-> CoA + Acetylphosphate in the cytosol. acetyl-CoA:phosphate acetyltransferase (EC 2.3.1.8), no gene assigned.
- Phosphate + Sulfoacetaldehyde -> Acetylphosphate + Sulfite in the cytosol. acetyl-phosphate:sulfite S-acetyltransferase (acyl-phosphate hydrolysing, 2-oxoethyl-forming) (EC 2.3.3.15, 4.4.1.12), encoded by NZ_AP017305_1_3152831_3154573.

acetoacetate degradation (to acetyl CoA)
- 2 Acetyl-CoA <-> CoA + Acetoacetyl-CoA in the cytosol. Acetyl-CoA:acetyl-CoA C-acetyltransferase (EC 2.3.1.16, 2.3.1.9), encoded by NZ_AP017305_1_1967934_1966762.
- Acetyl-CoA + Butyryl-CoA <-> CoA + 3-Oxohexanoyl-CoA in the cytosol. butanoyl-CoA:acetyl-CoA C-butanoyltransferase (EC 2.3.1.9, 2.3.1.16), no gene assigned.

ketolysis
- 2 Acetyl-CoA <-> CoA + Acetoacetyl-CoA in the cytosol. Acetyl-CoA:acetyl-CoA C-acetyltransferase (EC 2.3.1.16, 2.3.1.9), encoded by NZ_AP017305_1_1967934_1966762.
- Acetyl-CoA + Butyryl-CoA <-> CoA + 3-Oxohexanoyl-CoA in the cytosol. butanoyl-CoA:acetyl-CoA C-butanoyltransferase (EC 2.3.1.9, 2.3.1.16), no gene assigned.

L-glutamate degradation I
- H2O + NAD + L-Glutamate <-> H+ + NH3 + NADH + 2-Oxoglutarate in the cytosol. L-Glutamate:NAD+ oxidoreductase (deaminating) (EC 1.4.1.2), no gene assigned.

L-glutamate biosynthesis II
- H2O + NAD + L-Glutamate <-> H+ + NH3 + NADH + 2-Oxoglutarate in the cytosol. L-Glutamate:NAD+ oxidoreductase (deaminating) (EC 1.4.1.2), no gene assigned.
- H2O + L-Glutamate + NADP <-> H+ + NH3 + 2-Oxoglutarate + NADPH in the cytosol. L-Glutamate:NADP+ oxidoreductase (deaminating) (EC 1.4.1.4), encoded by NZ_AP017305_1_208326_212891.

L-glutamate degradation X
- H2O + NAD + L-Glutamate <-> H+ + NH3 + NADH + 2-Oxoglutarate in the cytosol. L-Glutamate:NAD+ oxidoreductase (deaminating) (EC 1.4.1.2), no gene assigned.
- H2O + L-Glutamate + NADP <-> H+ + NH3 + 2-Oxoglutarate + NADPH in the cytosol. L-Glutamate:NADP+ oxidoreductase (deaminating) (EC 1.4.1.4), encoded by NZ_AP017305_1_208326_212891.

ethene biosynthesis IV (engineered)
- H2O + NAD + L-Glutamate <-> H+ + NH3 + NADH + 2-Oxoglutarate in the cytosol. L-Glutamate:NAD+ oxidoreductase (deaminating) (EC 1.4.1.2), no gene assigned.

L-glutamate biosynthesis III
- H2O + L-Glutamate + NADP <-> H+ + NH3 + 2-Oxoglutarate + NADPH in the cytosol. L-Glutamate:NADP+ oxidoreductase (deaminating) (EC 1.4.1.4), encoded by NZ_AP017305_1_208326_212891.

L-glutamine degradation I
- H2O + L-Glutamine -> NH3 + L-Glutamate in the cytosol. L-Glutamine amidohydrolase (EC 3.5.1.38, 3.5.1.2), encoded by NZ_AP017305_1_1555660_1555043 and NZ_AP017305_1_4160757_4161434.
- H2O + D-Glutamine -> NH3 + D-Glutamate in the cytosol. D-Glutamine amidohydrolase (EC 3.5.1.38, 3.5.1.2), encoded by NZ_AP017305_1_1555660_1555043 and NZ_AP017305_1_4160757_4161434.

L-glutamate biosynthesis I
- H2O + L-Glutamine -> NH3 + L-Glutamate in the cytosol. L-Glutamine amidohydrolase (EC 3.5.1.38, 3.5.1.2), encoded by NZ_AP017305_1_1555660_1555043 and NZ_AP017305_1_4160757_4161434.
- H2O + D-Glutamine -> NH3 + D-Glutamate in the cytosol. D-Glutamine amidohydrolase (EC 3.5.1.38, 3.5.1.2), encoded by NZ_AP017305_1_1555660_1555043 and NZ_AP017305_1_4160757_4161434.

L-alanine degradation III
- 2-Oxoglutarate + L-Alanine <-> Pyruvate + L-Glutamate in the cytosol. L-Alanine:2-oxoglutarate aminotransferase (EC 2.6.1.2), no gene assigned.

L-alanine biosynthesis II
- 2-Oxoglutarate + L-Alanine <-> Pyruvate + L-Glutamate in the cytosol. L-Alanine:2-oxoglutarate aminotransferase (EC 2.6.1.2), no gene assigned.

PWY-8189
- 2-Oxoglutarate + L-Alanine <-> Pyruvate + L-Glutamate in the cytosol. L-Alanine:2-oxoglutarate aminotransferase (EC 2.6.1.2), no gene assigned.
- H+ + CO2 + Acetyl-CoA + 2 Reducedferredoxin <-> Pyruvate + CoA + 2 Oxidizedferredoxin in the cytosol. pyruvate ferredoxin oxidoreductase (EC 1.2.7.1), no gene assigned.

trans-4-hydroxy-L-proline degradation II
- H2O + NADP + 2,5-Dioxopentanoate <-> 2 H+ + 2-Oxoglutarate + NADPH in the cytosol. 2,5-dioxopentanoate:NADP+ 5-oxidoreductase (EC 1.2.1.26), encoded by NZ_AP017305_1_109127_107763 or NZ_AP017305_1_1502088_1500733 or NZ_AP017305_1_2874646_2876088 or NZ_AP017305_1_5547849_5546341 or NZ_AP017305_1_5583304_5581871.

L-arabinose degradation III
- H2O + NADP + 2,5-Dioxopentanoate <-> 2 H+ + 2-Oxoglutarate + NADPH in the cytosol. 2,5-dioxopentanoate:NADP+ 5-oxidoreductase (EC 1.2.1.26), encoded by NZ_AP017305_1_109127_107763 or NZ_AP017305_1_1502088_1500733 or NZ_AP017305_1_2874646_2876088 or NZ_AP017305_1_5547849_5546341 or NZ_AP017305_1_5583304_5581871.
- L-Arabinonate -> H2O + 2-Dehydro-3-deoxy-L-pentonate in the cytosol. L-Arabinonate hydro-lyase (EC 4.2.1.25), encoded by NZ_AP017305_1_7935_6247.

D-arabinose degradation III
- H2O + NADP + 2,5-Dioxopentanoate <-> 2 H+ + 2-Oxoglutarate + NADPH in the cytosol. 2,5-dioxopentanoate:NADP+ 5-oxidoreductase (EC 1.2.1.26), encoded by NZ_AP017305_1_109127_107763 or NZ_AP017305_1_1502088_1500733 or NZ_AP017305_1_2874646_2876088 or NZ_AP017305_1_5547849_5546341 or NZ_AP017305_1_5583304_5581871.

D-galacturonate degradation II
- H2O + NADP + 2,5-Dioxopentanoate <-> 2 H+ + 2-Oxoglutarate + NADPH in the cytosol. 2,5-dioxopentanoate:NADP+ 5-oxidoreductase (EC 1.2.1.26), encoded by NZ_AP017305_1_109127_107763 or NZ_AP017305_1_1502088_1500733 or NZ_AP017305_1_2874646_2876088 or NZ_AP017305_1_5547849_5546341 or NZ_AP017305_1_5583304_5581871.

D-galactarate degradation II
- H2O + NADP + 2,5-Dioxopentanoate <-> 2 H+ + 2-Oxoglutarate + NADPH in the cytosol. 2,5-dioxopentanoate:NADP+ 5-oxidoreductase (EC 1.2.1.26), encoded by NZ_AP017305_1_109127_107763 or NZ_AP017305_1_1502088_1500733 or NZ_AP017305_1_2874646_2876088 or NZ_AP017305_1_5547849_5546341 or NZ_AP017305_1_5583304_5581871.

D-glucarate degradation II
- H2O + NADP + 2,5-Dioxopentanoate <-> 2 H+ + 2-Oxoglutarate + NADPH in the cytosol. 2,5-dioxopentanoate:NADP+ 5-oxidoreductase (EC 1.2.1.26), encoded by NZ_AP017305_1_109127_107763 or NZ_AP017305_1_1502088_1500733 or NZ_AP017305_1_2874646_2876088 or NZ_AP017305_1_5547849_5546341 or NZ_AP017305_1_5583304_5581871.

D-glucuronate degradation II
- H2O + NADP + 2,5-Dioxopentanoate <-> 2 H+ + 2-Oxoglutarate + NADPH in the cytosol. 2,5-dioxopentanoate:NADP+ 5-oxidoreductase (EC 1.2.1.26), encoded by NZ_AP017305_1_109127_107763 or NZ_AP017305_1_1502088_1500733 or NZ_AP017305_1_2874646_2876088 or NZ_AP017305_1_5547849_5546341 or NZ_AP017305_1_5583304_5581871.

D-xylose degradation III
- H2O + NADP + 2,5-Dioxopentanoate <-> 2 H+ + 2-Oxoglutarate + NADPH in the cytosol. 2,5-dioxopentanoate:NADP+ 5-oxidoreductase (EC 1.2.1.26), encoded by NZ_AP017305_1_109127_107763 or NZ_AP017305_1_1502088_1500733 or NZ_AP017305_1_2874646_2876088 or NZ_AP017305_1_5547849_5546341 or NZ_AP017305_1_5583304_5581871.